Phenylalanine, tyrosine and tryptophan biosynthesis in an organism or community that the file does not name
Subsystem of iMG746.kb.fix (nidhi112000/iMG746), a genome-scale metabolic model of an organism or community that the file does not name. It holds 14 reactions and 17 genes.
The model file names no subsystems; reactions are grouped by the subsystem or pathway that their identifiers have in BiGG, VMH, KEGG or MetaCyc, so a group may be only a fragment of its pathway.

- 5-Dehydroquinate <=> 3-Dehydroshikimate + H2O in the cytosol. 3-Dehydroquinate hydro-lyase (EC 4.2.1.10), encoded by MBAR_RS04975.
- 3-Dehydroshikimate + H+ + NADPH <=> NADP + Shikimate in the cytosol. Shikimate:NADP+ 3-oxidoreductase (EC 1.1.1.282, 1.1.1.25), encoded by MBAR_RS04980.
- ATP + Shikimate => ADP + H+ + 3-phosphoshikimate in the cytosol. ATP:shikimate 3-phosphotransferase (EC 2.7.1.71), encoded by MBAR_RS16885 and MBAR_RS16565.
- Phosphoenolpyruvate + 3-phosphoshikimate <=> 5-O--1-Carboxyvinyl-3-phosphoshikimate + Phosphate in the cytosol. Phosphoenolpyruvate:3-phosphoshikimate 5-O-(1-carboxyvinyl)-transferase (EC 2.5.1.19), encoded by MBAR_RS04795.
- 5-O--1-Carboxyvinyl-3-phosphoshikimate => Chorismate + Phosphate in the cytosol. 5-O-(1-Carboxyvinyl)-3-phosphoshikimate phosphate-lyase (chorismate-forming) (EC 4.2.3.5), encoded by MBAR_RS07690.
- Chorismate => Prephenate in the cytosol. Chorismate pyruvatemutase (EC 5.4.99.5), encoded by MBAR_RS16560.
- NAD + Prephenate => p-hydroxyphenylpyruvate + CO2 + NADH in the cytosol. Prephenate:NAD+ oxidoreductase(decarboxylating) (EC 1.3.1.12), encoded by MBAR_RS04985.
- H+ + Prephenate => CO2 + H2O + Phenylpyruvate in the cytosol. prephenate hydro-lyase (decarboxylating; phenylpyruvate-forming) (EC 4.2.1.51, 4.2.1.91), encoded by MBAR_RS10240.
- Chorismate + NH3 => Anthranilate + H2O + H+ + Pyruvate in the cytosol. chorismate pyruvate-lyase (amino-accepting; anthranilate-forming) (EC 4.1.3.27), encoded by MBAR_RS19245 and MBAR_RS19240.
- Anthranilate + PRPP => PPi + N-5-phosphoribosyl-anthranilate in the cytosol. N-(5-Phospho-D-ribosyl)anthranilate:pyrophosphate phosphoribosyl-transferase (EC 2.4.2.18), encoded by MBAR_RS19230.
- N-5-phosphoribosyl-anthranilate => 1-(2-carboxyphenylamino)-1-deoxyribulose 5-phosphate in the cytosol. N-(5-Phospho-beta-D-ribosyl)anthranilate ketol-isomerase (EC 5.3.1.24), encoded by MBAR_RS19235.
- Chorismate + L-Glutamine => Anthranilate + L-Glutamate + H+ + Pyruvate in the cytosol. Chorismate pyruvate-lyase (amino-accepting) (EC 4.1.3.27), encoded by MBAR_RS19245 and MBAR_RS19240.
- D-fructose-1-phosphate + 2-Oxopropanal <=> 6-deoxy-5-ketofructose 1-phosphate + D-Glyceraldehyde in the cytosol. 6-deoxy-5-ketofructose 1-phosphate synthase (EC 2.2.1.-, 2.2.1.11), encoded by MBAR_RS11780 and MBAR_RS01015.
- indol + L-Serine <=> H2O + L-Tryptophan in the cytosol. L-serine hydro-lyase (adding indole; L-tryptophan-forming) (EC 4.2.1.20, 4.2.1.122), encoded by MBAR_RS19220 and MBAR_RS18555.